GCF_001423465 (apachecolab/GEM-Generation-Pipeline), a genome-scale metabolic model of an organism or community that the file does not name: subsystems with one or two reactions
The model file names no subsystems; reactions are grouped by the subsystem or pathway that their identifiers have in BiGG, VMH, KEGG or MetaCyc, so a group may be only a fragment of its pathway.

1. 3-oxoadipyl-CoA thiolase, EC 2.3.1.16, 2.3.1.174
   CoA + 3-Oxoadipyl-CoA -> Acetyl-CoA + Succinyl-CoA  (cytosol)
   Genes: WP_177331312.1
Subsystem: Benzoate degradation

1. 4-Aminobutyraldehyde:NAD+ oxidoreductase, EC 1.2.1.3
   4-Aminobutanal + H2O + NADP+ <-> 4-Aminobutanoate + 2 H+ + NADPH  (cytosol)
   Genes: WP_049860062.1 or WP_056844550.1
Subsystem: Urea cycle and metabolism of amino groups

1. 4 hydroxyproline epimerase
   Trans 4 Hydroxy L proline <-> Cis 4 Hydroxy D proline  (cytosol)
   Genes: WP_056842961.1
Subsystem: Alternate Carbon and Nitrogen source, Hydroxy proline metabolism

1. Acyl CoA dehydrogenase  2 methylbutnoyl CoA, EC 1.3.99.2
   2 2-Methylbutanoyl-CoA + O2 -> 2 Trans-2-Methylbut-2-enoyl-CoA + 2 H2O  (cytosol)
   Genes: WP_056843337.1 or WP_056844559.1
2. B-ketoacyl synthetase (n-C14:0), EC 2.3.1.41
   Acetyl-CoA + 17 H+ + 6 Malonyl CoA + 12 NADPH -> 6 CO2 + 7 CoA + 5 H2O + 12 NADP+ + Tetradecanoate (n-C14:0)  (cytosol)
   Genes: WP_056843735.1
Subsystem: Lipids

1. Acid phosphatase (FMN), EC 3.1.3.102, 3.1.3.2
   FMN C17H19N4O9P + H2O -> Phosphate + Riboflavin C17H20N4O6  (cytosol)
   Genes: WP_049862437.1 or WP_056844769.1
Subsystem: Riboflavin metabolism

1. Acetyl-CoA synthase (propionate), EC 6.2.1.17
   ATP + CoA + Propionate (n-C3:0) -> AMP + Propanoyl-CoA + Diphosphate  (cytosol)
   Genes: WP_056843568.1
2. (S)-Methylmalonate semialdehyde:NAD+ oxidoreductase (CoA-propanoylating), EC 1.2.1.27
   CoA + (S)-Methylmalonate semialdehyde + NAD+ -> CO2 + NADH + Propanoyl-CoA  (cytosol)
   Genes: WP_056845173.1
Subsystem: Propanoate metabolism

1. Deoxycytidine kinase, EC 2.7.1.145, 2.7.1.213, 2.7.1.74
   ATP + Deoxycytidine -> ADP + DCMP + H+  (cytosol)
2. Uricase, EC 1.7.3.3
   2 H2O + O2 + Urate -> Allantoin + CO2 + Hydrogen peroxide  (cytosol)
   Genes: WP_056842232.1 and WP_056845119.1
Subsystem: Nucleotides and nucleic acids

1. Adenosylcobinamide-phosphate synthase, EC 6.3.1.10
   Adenosyl-cobyric acid + 1-Aminopropan-2-ol + ATP -> Adenosyl cobinamide + ADP + H+ + Phosphate  (cytosol)
   Genes: WP_056843128.1 and WP_162240075.1
Subsystem: Vitamins and Cofactor Biosynthesis

1. MNXR85327, EC 3.5.1.90
   Adenosyl cobinamide + H2O <-> Adenosyl-cobyric acid + 1-Aminopropan-2-ol  (cytosol)
Subsystem: Vitamins & Cofactor Biosynthesis

1. Selenate adenylyltransferase, EC 2.7.7.4
   ATP + H+ + Selenate -> Adenylylselenate + Diphosphate  (cytosol)
   Genes: WP_056845033.1 and WP_056845034.1
2. Adenylyl-selenate kinase, EC 2.7.1.25
   Adenylylselenate + ATP -> 3'-Phosphoadenylylselenate + ADP + H+  (cytosol)
   Genes: WP_056845033.1 and WP_056845034.1
Subsystem: Selenoamino acid metabolism

1. 2 aminoethylphosphonate pyruvate transaminase
   2-Aminoethylphosphonate + Pyruvate <-> L-Alanine + Phosphonoacetaldehyde + H+  (cytosol)
2. Phosphonoacetaldehyde hydrolase
   H2O + Phosphonoacetaldehyde -> Acetaldehyde + Phosphate  (cytosol)
   Genes: WP_056843860.1
Subsystem: Phosphonate and phosphinate metabolism

1. Alcohol dehydrogenase  glycerol  NADP, EC 1.1.1.2, 1.1.1.21, 1.1.1.372, 1.1.1.72
   D-Glyceraldehyde + H+ + NADPH <-> Glycerol + NADP+  (cytosol)
   Genes: WP_056842468.1 or WP_056843444.1
2. D-Glyceraldehyde dehydrogenase, EC 1.2.1.3
   D-Glyceraldehyde + H2O + NAD+ -> (R)-Glycerate + 2 H+ + NADH  (cytosol)
   Genes: WP_049860062.1 or WP_049860826.1 or WP_056844550.1
Subsystem: Glycerolipid metabolism

1. S-adenosylmethione:2-demthylmenaquinone methyltransferase (menaquinone 8)
   2-Demethylmenaquinone 8 + S-Adenosyl-L-methionine + H+ -> S-Adenosyl-L-homocysteine + Menaquinol 8  (cytosol)
   Genes: WP_049858665.1
Subsystem: Ubiquinone Biosynthesis

1. Aminopyrimidine aminohydrolase
   H2O + Thiamin -> 4-Amino-5-hydroxymethyl-2-methylpyrimidine + 4-Methyl-5-(2-hydroxyethyl)-thiazole + H+  (cytosol)
2. Hydrogen peroxide reductase (thioredoxin), EC 1.11.1.15, 1.11.1.16
   Hydrogen peroxide + Reduced thioredoxin -> 2 H2O + Oxidized thioredoxin  (cytosol)
   Genes: WP_056843280.1 or (WP_043192254.1 and WP_056843898.1) or (WP_056843898.1 and WP_056843967.1) or (WP_056843898.1 and WP_056844642.1)
Subsystem: Cofactor and Prosthetic Group Metabolism

1. Nalpha-(beta-alanyl)-L-histidine hydrolase IR
   L-Carnosine + H2O -> Beta-Alanine + L-Histidine  (cytosol)
2. B alanine pyruvate aminotransferase, EC 2.6.1.18
   Beta-Alanine + Pyruvate <-> L-Alanine + Malonate semialdehyde  (cytosol)
   Genes: WP_056844306.1
Subsystem: beta-Alanine metabolism

1. ATP:pantetheine-4'-phosphate adenylyltransferase, EC 2.7.7.3
   ATP + H+ + Pantetheine 4'-phosphate -> Dephospho-CoA + Diphosphate  (cytosol)
   Genes: WP_049861679.1
Subsystem: Cofactor and Prosthetic Group Biosynthesis, Pantothenate and CoA Biosynthesis

1. Benzoate CoA ligase, EC 6.2.1.25
   ATP + Benzoate + CoA + 4 H+ -> AMP + Benzoyl-CoA + Diphosphate  (cytosol)
2. Benzoylsuccinyl-CoA thiolase
   CoA + 4 H+ + O-Succinylbenzoyl-CoA <-> Benzoyl-CoA + Succinyl-CoA  (cytosol)
Subsystem: Aromatic Compound degradation

1. BUTCT2
   Acetoacetate + Butanoyl-CoA -> Acetoacetyl-CoA + Butyrate (n-C4:0)  (cytosol)
   Genes: WP_056845092.1
Subsystem: Lysine degradation

1. Catalase, EC 1.11.1.21, 1.11.1.6
   2 Hydrogen peroxide -> 2 H2O + O2  (cytosol)
   Genes: WP_049858752.1 or WP_056844886.1 or WP_082484639.1
2. Superoxide dismutase, EC 1.15.1.1
   2 H+ + 2 Superoxide anion -> Hydrogen peroxide + O2  (cytosol)
   Genes: WP_043186911.1 or WP_049860574.1
Subsystem: ROS Detoxification

1. CO2FO
   Carbon monoxide + Oxidized ferredoxin + H2O -> CO2 + Reduced ferredoxin + 2 H+  (cytosol)
   Genes: WP_049861541.1 or WP_056843532.1
2. Succinyl-coA reductase (NADPH), EC 1.2.1.76
   H+ + NADPH + Succinyl-CoA <-> CoA + NADP+ + Succinic semialdehyde  (cytosol)
   Genes: WP_056844543.1
Subsystem: Oxidoreduction of electron transfer metabolites

1. MNXR26399
   Carbon monoxide + 2 Oxidized ferredoxin + H2O <-> CO2 + 2 Reduced ferredoxin + 2 H+  (cytosol)
   Genes: WP_056844056.1
Subsystem: Carbon metabolism

1. Cyanide sulfurtransferase, EC 2.8.1.1
   Hydrogen cyanide + Thiosulfate -> H+ + Sulfite + Thiocyanate  (cytosol)
   Genes: WP_049862412.1 or WP_056842415.1 or WP_056844385.1 or WP_056844473.1
Subsystem: Sulfite metabolism

1. Menaquinone cytochrome oxidoreductase (periplasmic) 3 proton translocated / 2e-
   2 Ferricytochrome c [cytosol] + H+ [cytosol] + Menaquinol 8 [cytosol] -> 2 Ferrocytochrome C [cytosol] + 3 H+ [periplasm] + Menaquinone 8 [cytosol]
   Genes: WP_049862506.1
Subsystem: Energy Metabolism

1. DABA aminotransferase
   L-2,4-Diaminobutanoate + 2-Oxoglutarate + H+ <-> L-Aspartate 4-semialdehyde + L-Glutamate  (cytosol)
Subsystem: Alternate Carbon and Nitrogen source, Ectoine Metabolism

1. DCTP deaminase, EC 3.5.4.13
   CTP + H2O + H+ -> Ammonium + UTP  (cytosol)
   Genes: WP_043185284.1
2. Dihydropyrimidinase, EC 3.5.2.2
   5,6-dihydrouracil + H2O -> N-Carbamoyl-beta-alanine + H+  (cytosol)
   Genes: WP_056843232.1
Subsystem: Pyrimidine metabolism

1. Dihydroneopterin aldolase
   Dihydroneopterin -> 2 Amino 4 hydroxy 6 hydroxymethyl 7 8 dihydropteridine + Glycolaldehyde  (cytosol)
   Genes: WP_056845310.1
2. Dihydropteroate synthase
   2 Amino 4 hydroxy 6 hydroxymethyl 7 8 dihydropteridine + 4-Aminobenzoate -> Dihydropteroate + H2O  (cytosol)
   Genes: WP_049858667.1
Subsystem: Folate biosynthesis

1. 1,2-Dihydroxy-1,2-dihydrophenylacetyl-CoA Hydratase/Isomerase/Ketothiolase complex
   1,2-Dihydroxy-1,2-dihydrophenylacetyl-CoA + CoA + 2 H2O -> (3S)-3-Hydroxyadipyl-CoA + Acetyl-CoA + Hydrogen + H+  (cytosol)
Subsystem: Phenylacetyl-CoA pathway

1. DHR_1
   N-Carbamoyl-L-aspartate + H+ <-> (S)-Dihydroorotate + H2O  (cytosol)
   Genes: WP_056842260.1
Subsystem: Pyrimidine metabolism (De novo)

1. Deamino-NAD+ nucleotidohydrolase, EC 3.6.1.22, 3.6.1.9
   Deamino-NAD+ + H2O -> AMP + 2 H+ + Nicotinate D-ribonucleotide  (cytosol)
   Genes: WP_056844204.1
2. Nicotinate-mononucleotide adenylyltransferase, EC 6.3.5.1
   ATP + Deamino-NAD+ + L-Glutamine + H2O -> AMP + L-Glutamate + H+ + NAD+ + Diphosphate  (cytosol)
   Genes: WP_056843682.1
Subsystem: NAD Metabolism

1. Formaldehyde dismutase
   2 Formaldehyde + H2O -> Formate + H+ + Methanol  (cytosol)
   Genes: WP_043191307.1
Subsystem: Formaldehyde Metabolism

1. Formate dehydrogenase, EC 1.2.1.2
   Formate + NAD+ -> CO2 + NADH  (cytosol)
   Genes: WP_056842746.1 or WP_056844694.1 or WP_056844695.1
Subsystem: Methane metabolism

1. FMN reductase  NADPH dependent
   FMN C17H19N4O9P + H+ + NADPH -> Flavin mononucleotide reduced C17H21N4O9P + NADP+  (cytosol)
Subsystem: Membrane bioenergetics

1. Farnesyltranstransferase, EC 2.5.1.29
   Farnesyl diphosphate + Isopentenyl diphosphate -> Geranylgeranyl diphosphate + Diphosphate  (cytosol)
   Genes: WP_049859894.1
Subsystem: Cholesterol metabolism

1. FUCpts
   L-fuculose [extracellular space] + Phosphoenolpyruvate [cytosol] -> L-Fuculose 1-phosphate [cytosol] + Pyruvate [cytosol]
2. D-sorbitol transport via PEP:Pyr PTS
   Phosphoenolpyruvate [cytosol] + D-Sorbitol [extracellular space] -> Pyruvate [cytosol] + D-Sorbitol 6-phosphate [cytosol]
   Genes: WP_049861579.1 and WP_056845019.1
Subsystem: PEP-dependent transporter

1. Galactose-6-phosphate isomerase
   D-Galactose 6-phosphate <-> D-Tagatose 6-phosphate  (cytosol)
2. Aldose 1-epimerase (galactose), EC 5.1.3.3
   Beta D-Galactose -> D-Galactose  (cytosol)
   Genes: WP_056842760.1
Subsystem: Galactose metabolism

1. GDOCBIK
   Adenosyl cobinamide + GTP <-> Adenosyl cobinamide phosphate + GDP + H+  (cytosol)
Subsystem: Vitamin B12 and protoheme metabolism

1. GGLUCT2
   5 L Glutamyl L alanine -> 5-Oxoproline + L-Alanine  (cytosol)
Subsystem: Membrane Metabolism

1. Glutathione peridoxase, EC 1.11.1.9
   2 Reduced glutathione + Hydrogen peroxide -> Oxidized glutathione + 2 H2O  (cytosol)
   Genes: WP_049861505.1
2. 5-Oxoproline amidohydrolase (ATP-hydrolysing) (ir), EC 3.5.2.9
   5-Oxoproline + ATP + 2 H2O -> ADP + L-Glutamate + H+ + Phosphate  (cytosol)
Subsystem: Glutathione metabolism

1. Aldose 1-epimerase, EC 5.1.3.3
   Alpha D-glucose <-> D-Glucose  (cytosol)
   Genes: WP_056842760.1
Subsystem: Carbohydrate Metabolism

1. 2-hydroxyhepta-2,4-diene-1,7-dioate isomerase
   2-Hydroxyhepta-2-4-dienedioate <-> 2-Oxohept-3-ene-1,7-dioate  (cytosol)
   Genes: WP_056842991.1
2. 2-oxo-hept-3-ene-1,7-dioate hydratase, EC 4.2.1.-
   2-Oxohept-3-ene-1,7-dioate + H2O -> 2,4-Dihydroxyhept-2-enedioate  (cytosol)
   Genes: WP_056842992.1
Subsystem: Tyrosine metabolism

1. Hydroxymethylglutaryl-CoA lyase, EC 4.1.3.4
   Hydroxymethylglutaryl CoA -> Acetoacetate + Acetyl-CoA  (cytosol)
   Genes: WP_056843096.1
2. MECDPDH4E
   2-C-methyl-D-erythritol 2,4-cyclodiphosphate + Reduced ferredoxin + H+ <-> Oxidized ferredoxin + 1-hydroxy-2-methyl-2-(E)-butenyl 4-diphosphate + H2O  (cytosol)
Subsystem: Terpenoid backbone biosynthesis

1. 4-hydroxy-2-oxopentanoate aldolase(p-xylene), EC 4.1.2.n4, 4.1.3.39, 4.1.3.43
   4-Hydroxy-2-oxohexanoic acid -> Propanal + Pyruvate  (cytosol)
Subsystem: Aromatic Compounds Degradation, Toluene Pathway

1. IPDPUDCT
   Geranylgeranyl diphosphate + 7 Isopentenyl diphosphate + H+ -> 7 Diphosphate + Undecaprenyl diphosphate  (cytosol)
2. 2C-methyl-D-erythritol 2,4 cyclodiphosphate dehydratase
   2-C-methyl-D-erythritol 2,4-cyclodiphosphate + H+ -> 1-hydroxy-2-methyl-2-(E)-butenyl 4-diphosphate + H2O  (cytosol)
Subsystem: Polyprenyl Metabolism

1. B-ketoacyl synthetase (palmitate, n-C16:0), EC 2.3.1.41, 2.3.1.85
   Acetyl-CoA + 20 H+ + 7 Malonyl CoA + 14 NADPH -> 7 CO2 + 8 CoA + 6 H2O + Hexadecanoate (n-C16:0) + 14 NADP+  (cytosol)
   Genes: WP_056843735.1
Subsystem: Fatty acid elongation

1. Manose epimerase
   D-Mannose <-> D-Glucose  (cytosol)
   Genes: WP_056843062.1
Subsystem: Alternate Carbon

1. 2-C-methyl-D-erythritol 4-phosphate cytidylyltransferase
   2-C-methyl-D-erythritol 4-phosphate + CTP + H+ -> 4-(cytidine 5'-diphospho)-2-C-methyl-D-erythritol + Diphosphate  (cytosol)
   Genes: WP_056843846.1
Subsystem: Cofactor and Prosthetic Group Biosynthesis, Terpenoid backbone biosynthesis

1. Myo Inositol 1 phosphate synthase, EC 5.5.1.4
   D-Glucose 6-phosphate -> 1D-myo-Inositol 1-phosphate  (cytosol)
Subsystem: Inositol phosphate metabolism

1. Methylmalonate-semialdehyde dehydrogenase (malonic semialdehyde), EC 1.2.1.18, 1.2.1.27
   CoA + Malonate semialdehyde + NAD+ -> Acetyl-CoA + CO2 + NADH  (cytosol)
   Genes: WP_056844305.1
Subsystem: Inositol Metabolism

1. Nitrite transport, extracellular
   Nitrite [cytosol] <-> Nitrite [extracellular space]
   Genes: WP_056843633.1
2. Cation Diffusion Facilitator (Cdf) Tcdb:2.A.4.2.3
   Zinc [extracellular space] -> Zinc [cytosol]
   Genes: WP_043190299.1 or WP_049859953.1
Subsystem: Channel-type facilitator

1. Nucleoside-diphosphatase (dUDP), EC 3.6.1.23
   DUDP + H2O -> DUMP + H+ + Phosphate  (cytosol)
   Genes: WP_056844792.1
2. Sulfate adenylyltransferase, EC 2.7.7.4
   ATP + H+ + Sulfate -> Adenosine 5'-phosphosulfate + Diphosphate  (cytosol)
   Genes: WP_056845033.1 and WP_056845034.1
Subsystem: Nucleotides

1. Ammomnium proton dissociation
   H+ + Ammonia <-> Ammonium  (cytosol)
   Genes: none (spontaneous)
Subsystem: Other

1. Nitrate transport, extracellular
   Nitrate [extracellular space] <-> Nitrate [cytosol]
   Genes: WP_056843633.1
Subsystem: NO3 transport

1. Nucleoside-triphosphatase (ATP), EC 3.6.1.15, 3.6.1.3, 3.6.1.5, 3.6.1.8, 3.6.3.1, 3.6.3.10, 3.6.3.11, 3.6.3.12, 3.6.3.14, 3.6.3.15, 3.6.3.16, 3.6.3.17, 3.6.3.18, 3.6.3.19, 3.6.3.2, 3.6.3.20, 3.6.3.21, 3.6.3.22, 3.6.3.23, 3.6.3.24, 3.6.3.25, 3.6.3.26, 3.6.3.27, 3.6.3.28, 3.6.3.29, 3.6.3.3, 3.6.3.30, 3.6.3.31, 3.6.3.32, 3.6.3.33, 3.6.3.34, 3.6.3.35, 3.6.3.36, 3.6.3.37, 3.6.3.38, 3.6.3.39, 3.6.3.4, 3.6.3.40, 3.6.3.41, 3.6.3.42, 3.6.3.43, 3.6.3.44, 3.6.3.46, 3.6.3.47, 3.6.3.48, 3.6.3.49, 3.6.3.5, 3.6.3.50, 3.6.3.51, 3.6.3.52, 3.6.3.53, 3.6.3.54, 3.6.3.6, 3.6.3.7, 3.6.3.8, 3.6.3.9, 3.6.4.1, 3.6.4.10, 3.6.4.11, 3.6.4.12, 3.6.4.13, 3.6.4.2, 3.6.4.3, 3.6.4.4, 3.6.4.5, 3.6.4.6, 3.6.4.7, 3.6.4.8, 3.6.4.9
   ATP + H2O -> ADP + H+ + Phosphate  (cytosol)
   Genes: WP_049858659.1 or WP_049862050.1
2. ATP maintenance requirement, EC 3.6.1.15, 3.6.1.3, 3.6.1.5
   ATP + H2O -> ADP + H+ + Phosphate  (cytosol)
Subsystem: Biomass and maintenance functions

1. OPET decarboxylase
   5-Carboxy-2-oxohept-3-enedioate + H+ -> 2-Hydroxyhepta-2-4-dienedioate + CO2  (cytosol)
   Genes: WP_056842991.1
Subsystem: Aromatic Acid Breakdown

1. Ornithine transport via ABC system, EC 3.6.3.21
   ATP [cytosol] + H2O [cytosol] + Ornithine [extracellular space] -> ADP [cytosol] + H+ [cytosol] + Ornithine [cytosol] + Phosphate [cytosol]
   Genes: WP_162240074.1
Subsystem: ORN transport

1. Pyruvate dehydrogenase (lipoamide), EC 1.2.4.1
   H+ + Lipoamide + Pyruvate -> S-Acetyldihydrolipoamide + CO2  (cytosol)
   Genes: WP_056844631.1
2. Pyruvate dehydrogenase (dihydrolipoamide) reversible, EC 2.3.1.12, 2.3.1.168
   S-Acetyldihydrolipoamide + CoA <-> Acetyl-CoA + Dihydrolipoamide  (cytosol)
   Genes: WP_056844632.1
Subsystem: Gluconeogenesis

1. L Phenylalanine tetrahydrobiopterinoxygen oxidoreductase  Tetrahydromonapterin
   O2 + L-Phenylalanine + Tetrahydromonapterin -> Dihydromonapterin + H2O + L-Tyrosine  (cytosol)
Subsystem: Aromatic Compounds Degradation, Homogentisate pathway

1. Phosphoribosylamine---glycine ligase, EC 6.3.4.13
   ATP + Glycine + 5-Phospho-beta-D-ribosylamine <-> ADP + N1-(5-Phospho-D-ribosyl)glycinamide + H+ + Phosphate  (cytosol)
   Genes: WP_056844341.1
Subsystem: Purine metabolism (De novo)

1. Pseudouridylate synthase
   Alpha-D-Ribose 5-phosphate + Uracil -> H2O + Pseudouridine 5 phosphate  (cytosol)
   Genes: WP_049860969.1 or WP_056843091.1
Subsystem: Translation

1. Serine-pyruvate aminotransferase, EC 2.6.1.51
   Pyruvate + L-Serine -> L-Alanine + Hydroxypyruvate  (cytosol)
   Genes: WP_056842736.1
Subsystem: Alanine, aspartate and glutamate metabolism

1. Thiazole synthesis from xylulose
   L-Cysteine + 1-deoxy-D-xylulose + Oxidized ferredoxin + L-Tyrosine -> 4-Hydroxy-benzyl alcohol + 4-Methyl-5-(2-hydroxyethyl)-thiazole + CO2 + Reduced ferredoxin + H2O + 2 H+ + Ammonium + Pyruvate  (cytosol)
   Genes: WP_056842962.1
Subsystem: Thiamine metabolism

1. UDP-N-acetylglucosamine diphosphorylase
   N-Acetyl-D-glucosamine 1-phosphate + UTP + H+ -> Diphosphate + UDP-N-acetyl-D-glucosamine  (cytosol)
   Genes: WP_056842983.1
Subsystem: Cell Wall/Membrane/Envelope Metabolism

1. Urease, EC 3.5.1.5
   H2O + 2 H+ + Urea -> CO2 + 2 Ammonium  (cytosol)
   Genes: WP_049862010.1 or (WP_049861996.1 and WP_049861999.1 and WP_056844353.1) or (WP_049861995.1 and WP_049861996.1 and WP_049861999.1 and WP_049862008.1 and WP_049862010.1 and WP_056844353.1 and WP_056844359.1 and WP_056844360.1)
Subsystem: UREA CYCLE